One subsystem of AGORA2 Escherichia coli 8 0566, a genome-scale metabolic model of Escherichia coli 8 0566, version 2.01: 5 reactions and 2 genes.

- CMP-N-acetyl-beta-neuraminate(2-) + ganglioside GM1 <=> CMP + GD1b + proton in the cytosol. GD1b synthase, encoded by BE82_RS19370.
- N-Acetyl-D-galactosaminyl-1,4-beta-N-acetylneuraminyl-2,3-alpha-D- galactosyl-1,4-beta-D-glucosylceramide + CMP-N-acetyl-beta-neuraminate(2-) <=> CMP + GD2 + proton in the cytosol. GD2 synthase, encoded by BE82_RS19370.
- CMP-N-acetyl-beta-neuraminate(2-) + GT1a <=> CMP + GQ1 + proton in the cytosol. GQ1 synthase, encoded by BE82_RS19370.
- CMP-N-acetyl-beta-neuraminate(2-) + N-acetylneuraminosyl-D-galactosyl-N-acetyl-D-galactosaminyl-(N-acetylneuraminosyl)-D-galactosyl-D-glucosylceramide dianion <=> CMP + GT1b + proton in the cytosol. GT1b synthase, encoded by BE82_RS19370.
- GT1b + Water => N-acetylneuraminate + GD1b in the cytosol. Sialidase, Cytosol (Neu2), encoded by WP_000871512.1. MetaNetX MNXR85310.

Subsystem: O-glycan degradation